2024856.0 (lanl/friendlyNets): Peptidoglycan biosynthesis
Organism: Roseibacillus sp.
6 reactions and 4 genes.
The model file names no subsystems; reactions are grouped by the subsystem or pathway that their identifiers have in BiGG, VMH, KEGG or MetaCyc, so a group may be only a fragment of its pathway.

- Ala-Ala + UDP-N-acetylmuramoyl-L-alanyl-gamma-D-glutamyl-L-lysine + ATP => ADP + Phosphate + H+ + UDPMurAc(oyl-L-Ala-D-gamma-Glu-L-Lys-D-Ala-D-Ala) in the cytosol. UDP-N-acetylmuramoyl-L-alanyl-D-glutamyl-L-lysine:alanyl-D-alanine (EC 6.3.2.10), encoded by MCH2062638.1.
- Undecaprenylphosphate + UDPMurAc(oyl-L-Ala-D-gamma-Glu-L-Lys-D-Ala-D-Ala) <=> MurAc(oyl-L-Ala-D-gamma-Glu-L-Lys-D-Ala-D-Ala)-diphospho- undecaprenol + UMP in the cytosol. UDPMurAc(oyl-L-Ala-D-gamma-Glu-L-Lys-D-Ala-D-Ala):undecaprenyl-phosphate phospho-N-acetylmuramoyl-pentapeptide-transferase (EC 2.7.8.13), encoded by MCH2062639.1.
- UDP-N-acetylmuramoyl-L-alanyl-D-glutamyl-6-carboxy-L-lysyl-D-alanyl- D-alanine + Undecaprenylphosphate <=> UMP + Undecaprenyl-diphospho-N-acetylmuramoyl-L-alanyl-D-glutamyl-meso-2-6-diaminopimeloyl-D-alanyl-D-alanine in the cytosol. UDP-N-acetylmuramoyl-L-alanyl-gamma-D-glutamyl-meso-2,6-diaminopimeloyl-D-alanyl-D-alanine:undecaprenyl-phosphate phospho-N-acetylmuramoyl-pentapeptide-transferase (EC 2.7.8.13), encoded by MCH2062639.1.
- UDP-N-acetylglucosamine + Undecaprenyl-diphospho-N-acetylmuramoyl-L-alanyl-D-glutamyl-meso-2-6-diaminopimeloyl-D-alanyl-D-alanine <=> UDP + Undecaprenyl-diphospho-N-acetylmuramoyl--N-acetylglucosamine-L-ala-D-glu-meso-2-6-diaminopimeloyl-D-ala-D-ala in the cytosol. UDP-N-acetyl-D-glucosamine:undecaprenyl-diphospho-N-acetylmuramoyl-L-alanyl-gamma-D-glutamyl-meso-2,6-diaminopimeloyl-D-alanyl-D-alanine 4-beta-N-acetylglucosaminlytransferase (EC 2.4.1.227), encoded by MCH2062643.1.
- UDP-N-acetylglucosamine + MurAc(oyl-L-Ala-D-gamma-Glu-L-Lys-D-Ala-D-Ala)-diphospho- undecaprenol <=> Undecaprenyl-diphospho-N-acetylmuramoyl-(N-acetylglucosamine)-L-alanyl-gamma-D-glutamyl-L-lysyl-D-alanyl-D-alanine + UDP in the cytosol. UDP-N-acetyl-D-glucosamine:N-acetyl-alpha-D-muramyl(oyl-L-Ala-gamma-D-Glu-L-Lys-D-Ala-D-Ala)-diphosphoundecaprenol 4-beta-N-acetylglucosaminlytransferase (EC 2.4.1.227), encoded by MCH2062643.1.
- H2O + Bactoprenyl diphosphate => Phosphate + 2 H+ + Undecaprenylphosphate in the cytosol. Undecaprenyl-diphosphate phosphohydrolase (EC 3.6.1.27), encoded by MCH2064305.1.